Organism: Saccharomyces cerevisiae S288C
Source: YMDB

## Proteins
Probable 1-acyl-sn-glycerol-3-phosphate acyltransferase (SLC1, YDL052C, P33333); Glycerol-3-phosphate O-acyltransferase 1 (GPT1, YBL011W, P32784); Glycerol-3-phosphate O-acyltransferase 2 (GPT2, YKR067W, P36148); Lysophospholipid acyltransferase (ALE1, YOR175C, Q08548); CDP-diacylglycerol--glycerol-3-phosphate 3-phosphatidyltransferase (PGS1, YCL004W, P25578); Phosphatidate cytidylyltransferase (CDS1, YBR029C, P38221); Cardiolipin synthase (CRD1, YDL142C, Q07560); Lipase 5 (TGL5, YOR081C, Q12043); Lipase 4 (TGL4, YKR089C, P36165); Phosphatidylglycerophosphatase GEP4, mitochondrial (GEP4, YHR100C, P38812); Taz1p (N1NWI7); Cld1p (N1P9W4); Mitochondrial distribution and morphology protein 35 (MDM35, YKL053C-A, O60200); Mitochondrial distribution and morphology protein 10 (MDM10, YAL010C, P18409); Maintenance of mitochondrial morphology protein 1 (MMM1, YLL006W, P41800); Mitochondrial distribution and morphology protein 34 (MDM34, YGL219C, P53083); Phosphatidate cytidylyltransferase, mitochondrial (TAM41, YGR046W, P53230); Protein UPS1, mitochondrial (UPS1, YLR193C, Q05776); Lysophosphatidic acid:oleoyl-CoA acyltransferase 1 (LOA1, YPR139C, Q06508); Mitochondrial distribution and morphology protein 12 (MDM12, YOL009C, Q92328)

## Metabolites
Coenzyme A; Glycerol 3-phosphate; Pyrophosphate; LPA(16:0/0:0); Cytidine triphosphate; Palmityl-CoA; Dihydroxyacetone phosphate; Cytidine monophosphate; NADPH; NADP; hexadec-2-enoyl-CoA; palmitoyl-CoA; hydron; water; phosphate; PA(16:0/16:1(9Z)); CL(12:0/15:1(11Z)/18:1(11Z)/23:1(11Z)); 1-MLCL(0:0/16:0/16:0/16:0); 2-MLCL(16:0/16:0/16:0/0:0); CDP-DG(12:0/15:1(11Z)); CDP-DG(18:1(11Z)/23:1(11Z)); PA(12:0/15:1(11Z)); PGP(16:0/16:0); PG(16:0/16:0); Glycerone phosphate

## Reactions of these enzymes among the pathway's metabolites
1. PA(12:0/15:1(11Z)) + Hydrogen Ion + Cytidine triphosphate => Pyrophosphate + CDP-DG(12:0/15:1(11Z)); enzyme: Phosphatidate cytidylyltransferase (CDS1), Phosphatidate cytidylyltransferase, mitochondrial (TAM41)
2. CDP-DG(12:0/15:1(11Z)) + Glycerol 3-phosphate => PGP(16:0/16:0) + Hydrogen Ion + Cytidine monophosphate; enzyme: CDP-diacylglycerol--glycerol-3-phosphate 3-phosphatidyltransferase (PGS1)
3. PGP(16:0/16:0) + water => phosphate + PG(16:0/16:0); enzyme: Phosphatidylglycerophosphatase GEP4, mitochondrial (GEP4)
4. PG(16:0/16:0) + CDP-DG(18:1(11Z)/23:1(11Z)) => Cytidine monophosphate + Hydrogen Ion + CL(12:0/15:1(11Z)/18:1(11Z)/23:1(11Z)); enzyme: Cardiolipin synthase (CRD1)
5. CL(12:0/15:1(11Z)/18:1(11Z)/23:1(11Z)) => 1-MLCL(0:0/16:0/16:0/16:0); enzyme: Cld1p (N1P9W4)
6. 2-MLCL(16:0/16:0/16:0/0:0) => CL(12:0/15:1(11Z)/18:1(11Z)/23:1(11Z)); enzyme: Taz1p (N1NWI7)

Pathway: Cardiolipin Biosynthesis CL(12:0/15:1(11Z)/18:1(11Z)/23:1(11Z)) (PW007005)